Pathway: Integrated stress response (ISR) signaling pathway - Chlamydia muridarum Nigg3 clone G0.1.1
KEGG pathway cmm04156
Organism: Chlamydia muridarum Nigg3 clone G0.1.1 (Prokaryotes > Bacteria > Chlamydiota > Chlamydia)
The steps and any description are KEGG's general ones. This genome's genes are matched to them by orthology.
Only part of this genome's gene assignments is listed here.
Class: Cellular Processes > Cell growth and death

## Genes
- dnaK (NC80_03405): molecular chaperone DnaK [K04043]
- groEL (NC80_01900): molecular chaperone GroEL [K04077; EC 5.6.1.7]
